Valine, leucine and isoleucine degradation in an organism or community that the file does not name
Subsystem of 17522 (SBRG/Pseudomonas_putida_GEMs), a genome-scale metabolic model of an organism or community that the file does not name. It holds 10 reactions and 7 genes.
The model file names no subsystems; reactions are grouped by the subsystem or pathway that their identifiers have in BiGG, VMH, KEGG or MetaCyc, so a group may be only a fragment of its pathway.

1. 3 hydroxyacyl CoA dehydratase 3 hydroxyisobutyryl CoA mitochondria, EC 4.2.1.17
   2-Methylprop-2-enoyl-CoA + H2O -> (S)-3-Hydroxyisobutyryl-CoA  (cytosol)

2. methylcrotonoyl CoA carboxylase, EC 6.4.1.4
   3-Methylbut-2-enoyl-CoA + ATP + Bicarbonate -> 3-Methylglutaconyl-CoA + ADP + H+ + Phosphate  (cytosol)
   Genes: PP_4065 and PP_4067

3. methylglutaconyl CoA hydratase, EC 4.2.1.18
   3-Methylglutaconyl-CoA + H2O -> Hydroxymethylglutaryl CoA  (cytosol)
   Genes: PP_4066

4. 2 oxoisovalerate dehydrogenase acylating 4 methyl 2 oxopentaoate, EC 1.2.1.25
   4-Methyl-2-oxopentanoate + CoA + NAD+ <-> CO2 + Isovaleryl-CoA + NADH  (cytosol)
   Genes: PP_4401 and PP_4402 and PP_4403 and PP_4404

5. 2 oxoisovalerate dehydrogenase acylating 3 methyl 2 oxobutanoate, EC 1.2.1.25
   3-Methyl-2-oxobutanoate + CoA + NAD+ -> CO2 + Isobutyryl-CoA + NADH  (cytosol)
   Genes: PP_4401 and PP_4402 and PP_4403 and PP_4404

6. 2 oxoisovalerate dehydrogenase acylating 3 methyl 2 oxopentanoate, EC 1.2.1.25
   (S)-3-Methyl-2-oxopentanoate + CoA + NAD+ -> 2-Methylbutanoyl-CoA + CO2 + NADH  (cytosol)
   Genes: PP_4401 and PP_4402 and PP_4403 and PP_4404

7. acyl CoA dehydrogenase 2 Methyl butanoyl CoA, EC 1.3.99.2
   2-Methylbutanoyl-CoA + FAD -> Trans-2-Methylbut-2-enoyl-CoA + FADH2  (cytosol)

8. 2 Methylprop 2 enoyl CoA 2 Methylbut 2 enoyl CoA, EC 4.2.1.17
   Trans-2-Methylbut-2-enoyl-CoA + H2O -> (S)-3-Hydroxy-2-methylbutyryl-CoA  (cytosol)

9. 3 hydroxyacyl CoA dehydrogenase 2 Methylacetoacetyl CoA, EC 1.1.1.35
   (S)-3-Hydroxy-2-methylbutyryl-CoA + NAD+ <-> 2-Methyl-3-acetoacetyl-CoA + H+ + NADH  (cytosol)

10. 2 Methylacetyl CoA thiolase, EC 2.3.1.16
   2-Methyl-3-acetoacetyl-CoA + CoA -> Acetyl-CoA + Propanoyl-CoA  (cytosol)